One subsystem of AGORA2 Salmonella enterica subsp enterica serovar Typhimurium str UK 1, a genome-scale metabolic model of Salmonella enterica subsp enterica serovar Typhimurium str UK 1, version 2.01: 9 reactions and 16 genes.

- 2-Dehydro-3-deoxy-L-pentonate -> 2,5-Dioxopentanoate + H2O in the cytosol. 2-Dehydro-3-deoxy-L-arabinonate hydro-lyase (EC 4.2.1.43), encoded by WP_000048160.1 or STMUK_RS10855.
- L-ascorbate-6-phosphate + H2O -> 3-keto-L-gulonate-6-phosphate + H+ in the cytosol. L-ascorbate 6-phosphate lactonase (EC 3.1.1.-), encoded by STMUK_RS22095.
- D-Galactarate -> 5-Dehydro-4-deoxy-D-glucarate + H2O in the cytosol. galactarate dehydratase (EC 4.2.1.42), encoded by (WP_000739136.1 or STMUK_RS16415) or (STMUK_RS10795 or WP_000822145.1 or WP_000697840.1 or STMUK_RS19770).
- 5-Dehydro-4-deoxy-D-glucarate + H+ -> 2,5-Dioxopentanoate + CO2 + H2O in the cytosol. 5-Dehydro-4-deoxy-D-glucarate hydro-lyase (decarboxylating), irreversible, encoded by WP_000565905.1.
- 5-Dehydro-4-deoxy-D-glucarate -> 2-Hydroxy-3-oxopropanoate + Pyruvate in the cytosol. 5-dehydro-4-deoxyglucarate aldolase (EC 4.1.2.20), encoded by STMUK_RS16410.
- 2-Hydroxy-3-oxopropanoate + Pyruvate <-> 2-Dehydro-3-deoxy-D-glucarate in the cytosol. 2-dehydro-3-deoxyglucarate aldolase (EC 4.1.2.20), encoded by STMUK_RS16410.
- D-glucarate(2-) -> 5-Dehydro-4-deoxy-D-glucarate + H2O in the cytosol. glucarate dehydratase (EC 4.2.1.40), encoded by (WP_015690791.1 or WP_000107113.1 or STMUK_RS14940) or WP_000282953.1.
- D-glucarate(2-) -> 2-Dehydro-3-deoxy-D-glucarate + H2O in the cytosol. D-glucarate hydro-lyase (EC 4.2.1.40), encoded by (WP_015690791.1 or WP_000107113.1 or STMUK_RS14940) or WP_000282953.1.
- L-gulono-1,4-lactone + H2O <-> L-gulonate + H+ in the cytosol. L-Gulono-1,4-lactone lactonohydrolase, encoded by WP_000560527.1.

Subsystem: Ascorbate and aldarate metabolism